One subsystem of Achromobacter xylosoxidans GCA_034078005.1 (cristalzucsd/Achromobacter_xylosoxidans), a genome-scale metabolic model of Achromobacter xylosoxidans: 159 reactions and 31 genes (part 2 of 2).
The model file names no subsystems; reactions are grouped by the subsystem or pathway that their identifiers have in BiGG, VMH, KEGG or MetaCyc, so a group may be only a fragment of its pathway.

82. Phosphatidylglycerol phosphate phosphatase (periplasm, n-C18:0), EC 3.1.3.27
   H2O + Phosphatidylglycerophosphate (dioctadecanoyl, n-C18:0) => Phosphatidylglycerol (dioctadecanoyl, n-C18:0) + Phosphate  (periplasm)
   Genes: G_WPQ32186__46__1 [WPQ32186.1]
   MetaNetX MNXR102566

83. Lysophospholipase L2 (2-acylglycerophosphotidate, n-C14:1), EC 3.1.1.5
   2-tetradec-7-enoyl-sn-glycerol 3-phosphate + H2O => 2 H+ + Glycerol 3-phosphate + Tetradecenoate (n-C14:1)  (cytoplasm)
   Genes: G_WPQ33450__46__1 [WPQ33450.1]
   MetaNetX MNXR101164

84. 2-acyl-glycerophospho-ethanolamine acyltransferase (n-C14:1)
   ATP + Tetradecenoate (n-C14:1) + 2-Acyl-sn-glycero-3-phosphoethanolamine (n-C14:1) => Phosphatidylethanolamine (ditetradec-7-enoyl, n-C14:1) + Diphosphate + AMP  (cytoplasm)
   Genes: G_WPQ33568__46__1 [WPQ33568.1]
   MetaNetX MNXR94759

85. 2-acyl-glycerophospho-glycerol acyltransferase (n-C14:1)
   ATP + 2-Acyl-sn-glycero-3-phosphoglycerol (n-C14:1) + Tetradecenoate (n-C14:1) => Diphosphate + Phosphatidylglycerol (ditetradec-7-enoyl, n-C14:1) + AMP  (cytoplasm)
   Genes: G_WPQ33884__46__1 [WPQ33884.1] or G_WPQ37331__46__1 [WPQ37331.1] or G_WPQ37583__46__1 [WPQ37583.1] or G_WPQ36461__46__1 [WPQ36461.1] or G_WPQ37902__46__1 [WPQ37902.1] or G_WPQ33568__46__1 [WPQ33568.1]
   MetaNetX MNXR94773

86. Glycerophosphodiester phosphodiesterase (Glycerophosphoserine), EC 3.1.4.46
   Glycerophosphoserine + H2O => H+ + Glycerol 3-phosphate + L-Serine  (cytoplasm)
   Genes: G_WPQ35809__46__1 [WPQ35809.1]
   Rhea 29877, 29875; MetaNetX MNXR100412

87. Phosphatidylserine decarboxylase (n-C14:0)
   H+ + Phosphatidylserine (ditetradecanoyl, n-C14:0) => Phosphatidylethanolamine (ditetradecanoyl, n-C14:0) + CO2  (cytoplasm)
   Genes: G_WPQ35923__46__1 [WPQ35923.1]
   MetaNetX MNXR103230

88. Lysophospholipase L1 (2-acylglycerophosphotidate, n-C14:1) (periplasm), EC 3.1.1.5
   H2O + 1-tetradec-7-enoyl-sn-glycerol 3-phosphate => H+ + Tetradecenoate (n-C14:1) + Glycerol 3-phosphate  (periplasm)
   Genes: G_WPQ33450__46__1 [WPQ33450.1]
   MetaNetX MNXR101143

89. Lysophospholipase L1 (2-acylglycerophosphotidate, n-C18:0) (periplasm), EC 3.1.1.5
   1-octadecanoyl-sn-glycerol 3-phosphate + H2O => H+ + Octadecanoate (n-C18:0) + Glycerol 3-phosphate  (periplasm)
   Genes: G_WPQ33450__46__1 [WPQ33450.1]
   MetaNetX MNXR101146

90. Phosphatidylglycerol phosphate phosphatase (periplasm, n-C14:0), EC 3.1.3.27
   H2O + Phosphatidylglycerophosphate (didodecanoyl, n-C12:0) => Phosphatidylglycerol (didodecanoyl, n-C12:0) + Phosphate  (periplasm)
   Genes: G_WPQ32186__46__1 [WPQ32186.1]
   MetaNetX MNXR102560

91. Phosphatidylglycerol phosphate phosphatase (periplasm, n-C18:1), EC 3.1.3.27
   H2O + Phosphatidylglycerophosphate (dioctadec-11-enoyl, n-C18:1) => Phosphatidylglycerol (dioctadec-11-enoyl, n-C18:1) + Phosphate  (periplasm)
   Genes: G_WPQ32186__46__1 [WPQ32186.1]
   MetaNetX MNXR102567

92. Lysophospholipase L2 (2-acylglycerophosphoethanolamine, n-C16:0), EC 3.1.1.5
   2-Acyl-sn-glycero-3-phosphoethanolamine (n-C16:0) + H2O => H+ + Sn-Glycero-3-phosphoethanolamine + Hexadecanoate (n-C16:0)  (cytoplasm)
   Genes: G_WPQ33450__46__1 [WPQ33450.1]
   MetaNetX MNXR101186

93. 2-acyl-glycerophospho-ethanolamine acyltransferase (n-C16:0), EC 2.3.1.40
   ATP + 2-Acyl-sn-glycero-3-phosphoethanolamine (n-C16:0) + Hexadecanoate (n-C16:0) => Diphosphate + Phosphatidylethanolamine (dihexadecanoyl, n-C16:0) + AMP  (cytoplasm)
   Genes: G_WPQ33884__46__1 [WPQ33884.1] or G_WPQ37331__46__1 [WPQ37331.1] or G_WPQ37583__46__1 [WPQ37583.1] or G_WPQ36461__46__1 [WPQ36461.1] or G_WPQ37902__46__1 [WPQ37902.1] or G_WPQ33568__46__1 [WPQ33568.1]
   MetaNetX MNXR94760

94. 2-acyl-glycerophospho-glycerol acyltransferase (n-C16:0)
   ATP + 2-Acyl-sn-glycero-3-phosphoglycerol (n-C16:0) + Hexadecanoate (n-C16:0) => Diphosphate + Phosphatidylglycerol (dihexadecanoyl, n-C16:0) + AMP  (cytoplasm)
   Genes: G_WPQ33568__46__1 [WPQ33568.1]
   MetaNetX MNXR94774

95. Diacylglycerol kinase (n-C14:0)
   ATP + 1,2-Diacyl-sn-glycerol (ditetradecanoyl, n-C14:0) => H+ + ADP + 1,2-ditetradecanoyl-sn-glycerol 3-phosphate  (cytoplasm)
   Genes: G_WPQ32182__46__1 [WPQ32182.1]
   MetaNetX MNXR97092

96. Diacylglycerol kinase (n-C16:0), EC 2.7.1.107
   ATP + 1,2-Diacyl-sn-glycerol (dihexadecanoyl, n-C16:0) => 1,2-dihexadecanoyl-sn-glycerol 3-phosphate + H+ + ADP  (cytoplasm)
   Genes: G_WPQ32182__46__1 [WPQ32182.1]
   MetaNetX MNXR97094

97. Diacylglycerol kinase (n-C14:1)
   ATP + 1,2-Diacyl-sn-glycerol (ditetradec-7-enoyl, n-C14:1) => H+ + 1,2-ditetradec-7-enoyl-sn-glycerol 3-phosphate + ADP  (cytoplasm)
   Genes: G_WPQ32182__46__1 [WPQ32182.1]
   MetaNetX MNXR97093

98. Diacylglycerol kinase (n-C16:1)
   ATP + 1,2-Diacyl-sn-glycerol (dihexadec-9-enoyl, n-C16:1) => H+ + ADP + 1,2-dihexadec-9-enoyl-sn-glycerol 3-phosphate  (cytoplasm)
   Genes: G_WPQ32182__46__1 [WPQ32182.1]
   MetaNetX MNXR97097

99. Phosphatidylglycerol phosphate phosphatase (periplasm, n-C16:1), EC 3.1.3.27
   H2O + Phosphatidylglycerophosphate (dihexadec-9-enoyl, n-C16:1) => Phosphatidylglycerol (dihexadec-9-enoyl, n-C16:1) + Phosphate  (periplasm)
   Genes: G_WPQ32186__46__1 [WPQ32186.1]
   MetaNetX MNXR102565

100. Diacylglycerol kinase (n-C18:0)
   ATP + 1,2-Diacyl-sn-glycerol (dioctadecanoyl, n-C18:0) => H+ + ADP + 1,2-dioctadecanoyl-sn-glycerol 3-phosphate  (cytoplasm)
   Genes: G_WPQ32182__46__1 [WPQ32182.1]
   MetaNetX MNXR97098

101. Diacylglycerol kinase (n-C18:1)
   ATP + 1,2-Diacyl-sn-glycerol (dioctadec-11-enoyl, n-C18:1) => H+ + 1,2-dioctadec-11-enoyl-sn-glycerol 3-phosphate + ADP  (cytoplasm)
   Genes: G_WPQ32182__46__1 [WPQ32182.1]
   MetaNetX MNXR97100

102. Lysophospholipase L1 (2-acylglycerophosphotidate, n-C12:0) (periplasm), EC 3.1.1.5
   1-dodecanoyl-sn-glycerol 3-phosphate + H2O => H+ + Dodecanoate (n-C12:0) + Glycerol 3-phosphate  (periplasm)
   Genes: G_WPQ33450__46__1 [WPQ33450.1]
   MetaNetX MNXR101141

103. Lysophospholipase L1 (2-acylglycerophosphotidate, n-C14:0) (periplasm), EC 3.1.1.5
   H2O + 1-tetradecanoyl-sn-glycerol 3-phosphate => H+ + Tetradecanoate (n-C14:0) + Glycerol 3-phosphate  (periplasm)
   Genes: G_WPQ33450__46__1 [WPQ33450.1]
   MetaNetX MNXR101142

104. Lysophospholipase L2 (2-acylglycerophosphotidate, n-C12:0), EC 3.1.1.5
   2-dodecanoyl-sn-glycerol 3-phosphate + H2O => 2 H+ + Glycerol 3-phosphate + Dodecanoate (n-C12:0)  (cytoplasm)
   Genes: G_WPQ33450__46__1 [WPQ33450.1]
   MetaNetX MNXR101162

105. 2-acyl-glycerophospho-ethanolamine acyltransferase (n-C12:0)
   2-Acyl-sn-glycero-3-phosphoethanolamine (n-C12:0) + ATP + Dodecanoate (n-C12:0) => Phosphatidylethanolamine (didodecanoyl, n-C12:0) + Diphosphate + AMP  (cytoplasm)
   Genes: G_WPQ33884__46__1 [WPQ33884.1] or G_WPQ37331__46__1 [WPQ37331.1] or G_WPQ37583__46__1 [WPQ37583.1] or G_WPQ36461__46__1 [WPQ36461.1] or G_WPQ37902__46__1 [WPQ37902.1] or G_WPQ33568__46__1 [WPQ33568.1]
   MetaNetX MNXR94757

106. 2-acyl-glycerophospho-glycerol acyltransferase (n-C12:0)
   2-Acyl-sn-glycero-3-phosphoglycerol (n-C12:0) + ATP + Dodecanoate (n-C12:0) => Phosphatidylglycerol (didodecanoyl, n-C12:0) + Diphosphate + AMP  (cytoplasm)
   Genes: G_WPQ33884__46__1 [WPQ33884.1] or G_WPQ37331__46__1 [WPQ37331.1] or G_WPQ37583__46__1 [WPQ37583.1] or G_WPQ36461__46__1 [WPQ36461.1] or G_WPQ37902__46__1 [WPQ37902.1] or G_WPQ33568__46__1 [WPQ33568.1]
   MetaNetX MNXR94771

107. Lysophospholipase L1 (2-acylglycerophosphotidate, n-C16:1) (periplasm)
   H2O + 1-hexadec-9-enoyl-sn-glycerol 3-phosphate => H+ + Glycerol 3-phosphate + Hexadecenoate (n-C16:1)  (periplasm)
   Genes: G_WPQ33450__46__1 [WPQ33450.1]
   MetaNetX MNXR101145

108. Lysophospholipase L1 (2-acylglycerophosphotidate, n-C16:0) (periplasm), EC 3.1.1.5
   H2O + 1-hexadecanoyl-sn-glycerol 3-phosphate => Hexadecanoate (n-C16:0) + H+ + Glycerol 3-phosphate  (periplasm)
   Genes: G_WPQ33450__46__1 [WPQ33450.1]
   MetaNetX MNXR101144

109. Lysophospholipase L2 (2-acylglycerophosphotidate, n-C14:0), EC 3.1.1.5
   2-tetradecanoyl-sn-glycerol 3-phosphate + H2O => 2 H+ + Glycerol 3-phosphate + Tetradecanoate (n-C14:0)  (cytoplasm)
   Genes: G_WPQ33450__46__1 [WPQ33450.1]
   MetaNetX MNXR101163

110. 2-acyl-glycerophospho-ethanolamine acyltransferase (n-C14:0)
   2-Acyl-sn-glycero-3-phosphoethanolamine (n-C14:0) + ATP + Tetradecanoate (n-C14:0) => Diphosphate + Phosphatidylethanolamine (ditetradecanoyl, n-C14:0) + AMP  (cytoplasm)
   Genes: G_WPQ33884__46__1 [WPQ33884.1] or G_WPQ37331__46__1 [WPQ37331.1] or G_WPQ37583__46__1 [WPQ37583.1] or G_WPQ36461__46__1 [WPQ36461.1] or G_WPQ37902__46__1 [WPQ37902.1] or G_WPQ33568__46__1 [WPQ33568.1]
   MetaNetX MNXR94758

111. 2-acyl-glycerophospho-glycerol acyltransferase (n-C14:0)
   ATP + Tetradecanoate (n-C14:0) + 2-Acyl-sn-glycero-3-phosphoglycerol (n-C14:0) => Diphosphate + AMP + Phosphatidylglycerol (ditetradecanoyl, n-C14:0)  (cytoplasm)
   Genes: G_WPQ33884__46__1 [WPQ33884.1] or G_WPQ37331__46__1 [WPQ37331.1] or G_WPQ37583__46__1 [WPQ37583.1] or G_WPQ36461__46__1 [WPQ36461.1] or G_WPQ37902__46__1 [WPQ37902.1] or G_WPQ33568__46__1 [WPQ33568.1]
   MetaNetX MNXR94772

112. Lysophospholipase L2 (2-acylglycerophosphotidate, n-C16:0), EC 3.1.1.5
   2-hexadecanoyl-sn-glycerol 3-phosphate + H2O => 2 H+ + Glycerol 3-phosphate + Hexadecanoate (n-C16:0)  (cytoplasm)
   Genes: G_WPQ33450__46__1 [WPQ33450.1]
   MetaNetX MNXR101165

113. Lysophospholipase L2 (2-acylglycerophosphotidate, n-C16:1)
   H2O + 2-hexadec-9-enoyl-sn-glycerol 3-phosphate => 2 H+ + Hexadecenoate (n-C16:1) + Glycerol 3-phosphate  (cytoplasm)
   Genes: G_WPQ33450__46__1 [WPQ33450.1]
   MetaNetX MNXR101166

114. 2-acyl-glycerophospho-ethanolamine acyltransferase (n-C16:1)
   Hexadecenoate (n-C16:1) + ATP + 2-Acyl-sn-glycero-3-phosphoethanolamine (n-C16:1) => Diphosphate + Phosphatidylethanolamine (dihexadec-9enoyl, n-C16:1) + AMP  (cytoplasm)
   Genes: G_WPQ33568__46__1 [WPQ33568.1]
   MetaNetX MNXR94761

115. 2-acyl-glycerophospho-glycerol acyltransferase (n-C16:1)
   Hexadecenoate (n-C16:1) + ATP + 2-Acyl-sn-glycero-3-phosphoglycerol (n-C16:1) => Phosphatidylglycerol (dihexadec-9-enoyl, n-C16:1) + Diphosphate + AMP  (cytoplasm)
   Genes: G_WPQ33884__46__1 [WPQ33884.1] or G_WPQ37331__46__1 [WPQ37331.1] or G_WPQ37583__46__1 [WPQ37583.1] or G_WPQ36461__46__1 [WPQ36461.1] or G_WPQ37902__46__1 [WPQ37902.1] or G_WPQ33568__46__1 [WPQ33568.1]
   MetaNetX MNXR94775

116. Lysophospholipase L2 (2-acylglycerophosphotidate, n-C18:0), EC 3.1.1.5
   2-octadecanoyl-sn-glycerol 3-phosphate + H2O => 2 H+ + Glycerol 3-phosphate + Octadecanoate (n-C18:0)  (cytoplasm)
   Genes: G_WPQ33450__46__1 [WPQ33450.1]
   MetaNetX MNXR101167

117. Acyl-(acyl carrier protein):phosphate acyltransferase (C14:0)
   H+ + Phosphate + Myristoyl-ACP (n-C14:0ACP) => Tetradecanoyl-phosphate (n-C14:0) + Acyl carrier protein  (cytoplasm)
   Genes: G_WPQ38446__46__1 [WPQ38446.1] and G_WPQ34560__46__1 [WPQ34560.1]
   MetaNetX MNXR95396

118. Acylphosphatase (C14:0)
   Tetradecanoyl-phosphate (n-C14:0) + H2O => 2 H+ + Phosphate + Tetradecanoate (n-C14:0)  (cytoplasm)
   Genes: G_WPQ32954__46__1 [WPQ32954.1]
   MetaNetX MNXR95877

119. Acyl-(acyl carrier protein):phosphate acyltransferase (C14:1)
   H+ + Cis-tetradec-7-enoyl-[acyl-carrier protein] (n-C14:1) + Phosphate => Tetradecanoyl-phosphate (n-C14:1) + Acyl carrier protein  (cytoplasm)
   Genes: G_WPQ38446__46__1 [WPQ38446.1] and G_WPQ34560__46__1 [WPQ34560.1]
   MetaNetX MNXR95397

120. Acylphosphatase (C14:1)
   Tetradecanoyl-phosphate (n-C14:1) + H2O => 2 H+ + Phosphate + Tetradecenoate (n-C14:1)  (cytoplasm)
   Genes: G_WPQ32954__46__1 [WPQ32954.1]
   MetaNetX MNXR95878

121. Acyl-(acyl carrier protein):phosphate acyltransferase (C16:1)
   H+ + Cis-hexadec-9-enoyl-[acyl-carrier protein] (n-C16:1) + Phosphate => Hexadecanoyl-phosphate (n-C16:1) + Acyl carrier protein  (cytoplasm)
   Genes: G_WPQ34560__46__1 [WPQ34560.1]
   MetaNetX MNXR95399

122. Acylphosphatase (C16:1)
   Hexadecanoyl-phosphate (n-C16:1) + H2O => 2 H+ + Hexadecenoate (n-C16:1) + Phosphate  (cytoplasm)
   Genes: G_WPQ32954__46__1 [WPQ32954.1]
   MetaNetX MNXR95880

123. Acyl-(acyl carrier protein):phosphate acyltransferase (C18:0)
   H+ + Phosphate + Octadecanoyl-ACP (n-C18:0ACP) => Octadecanoyl-phosphate (n-C18:0) + Acyl carrier protein  (cytoplasm)
   Genes: G_WPQ34560__46__1 [WPQ34560.1]
   MetaNetX MNXR95400

124. Acylphosphatase (C18:0)
   H2O + Octadecanoyl-phosphate (n-C18:0) => 2 H+ + Octadecanoate (n-C18:0) + Phosphate  (cytoplasm)
   Genes: G_WPQ32954__46__1 [WPQ32954.1]
   MetaNetX MNXR95881

125. Acyl-(acyl carrier protein):phosphate acyltransferase (C12:0)
   H+ + Phosphate + Dodecanoyl-ACP (n-C12:0ACP) => Dodecanoly-phosphate (n-C12:0) + Acyl carrier protein  (cytoplasm)
   Genes: G_WPQ34560__46__1 [WPQ34560.1] and G_WPQ38446__46__1 [WPQ38446.1]
   MetaNetX MNXR95395

126. Acylphosphatase (C12:0)
   Dodecanoly-phosphate (n-C12:0) + H2O => 2 H+ + Phosphate + Dodecanoate (n-C12:0)  (cytoplasm)
   Genes: G_WPQ32954__46__1 [WPQ32954.1]
   MetaNetX MNXR95876

127. Acyl-(acyl carrier protein):phosphate acyltransferase (C16:0)
   H+ + Phosphate + Palmitoyl-ACP (n-C16:0ACP) => Hexadecanoyl-phosphate (n-C16:0) + Acyl carrier protein  (cytoplasm)
   Genes: G_WPQ38446__46__1 [WPQ38446.1] and G_WPQ34560__46__1 [WPQ34560.1]
   MetaNetX MNXR95398

128. Acylphosphatase (C16:0)
   Hexadecanoyl-phosphate (n-C16:0) + H2O => 2 H+ + Phosphate + Hexadecanoate (n-C16:0)  (cytoplasm)
   Genes: G_WPQ32954__46__1 [WPQ32954.1]
   MetaNetX MNXR95879

129. Acyl-(acyl carrier protein):phosphate acyltransferase (C18:1)
   H+ + Phosphate + Cis-octadec-11-enoyl-[acyl-carrier protein] (n-C18:1) => Octadecanoyl-phosphate (n-C18:1) + Acyl carrier protein  (cytoplasm)
   Genes: G_WPQ38446__46__1 [WPQ38446.1] and G_WPQ34560__46__1 [WPQ34560.1]
   MetaNetX MNXR95401

130. Acylphosphatase (C18:1)
   H2O + Octadecanoyl-phosphate (n-C18:1) => 2 H+ + Octadecenoate (n-C18:1) + Phosphate  (cytoplasm)
   Genes: G_WPQ32954__46__1 [WPQ32954.1]
   MetaNetX MNXR95882

131. 2-acyl-glycerophospho-glycerol acyltransferase (n-C18:1)
   Octadecenoate (n-C18:1) + ATP + 2-Acyl-sn-glycero-3-phosphoglycerol (n-C18:1) => Diphosphate + Phosphatidylglycerol (dioctadec-11-enoyl, n-C18:1) + AMP  (cytoplasm)
   Genes: G_WPQ33568__46__1 [WPQ33568.1]
   MetaNetX MNXR94777

132. 2-acyl-glycerophospho-ethanolamine acyltransferase (n-C18:1)
   Octadecenoate (n-C18:1) + ATP + 2-Acyl-sn-glycero-3-phosphoethanolamine (n-C18:1) => Phosphatidylethanolamine (dioctadec-11-enoyl, n-C18:1) + Diphosphate + AMP  (cytoplasm)
   Genes: G_WPQ33884__46__1 [WPQ33884.1] or G_WPQ37331__46__1 [WPQ37331.1] or G_WPQ37583__46__1 [WPQ37583.1] or G_WPQ36461__46__1 [WPQ36461.1] or G_WPQ37902__46__1 [WPQ37902.1] or G_WPQ33568__46__1 [WPQ33568.1]
   MetaNetX MNXR94763

133. Lysophospholipase L1 (2-acylglycerophosphotidate, n-C18:1) (periplasm)
   H2O + 1-octadec-11-enoyl-sn-glycerol 3-phosphate => Octadecenoate (n-C18:1) + H+ + Glycerol 3-phosphate  (periplasm)
   Genes: G_WPQ35812__46__1 [WPQ35812.1]
   MetaNetX MNXR101147

134. Lysophospholipase L1 (2-acylglycerophosphoglycerol, n-C14:0) (periplasm)
   H2O + 1-Acyl-sn-glycero-3-phosphoglycerol (n-C14:0) => H+ + Tetradecanoate (n-C14:0) + Glycerophosphoglycerol  (periplasm)
   Genes: G_WPQ35812__46__1 [WPQ35812.1]
   MetaNetX MNXR101156

135. Lysophospholipase L1 (2-acylglycerophosphoethanolamine, n-C16:1) (periplasm)
   H2O + 1-Acyl-sn-glycero-3-phosphoethanolamine (n-C16:1) => H+ + Sn-Glycero-3-phosphoethanolamine + Hexadecenoate (n-C16:1)  (periplasm)
   Genes: G_WPQ35812__46__1 [WPQ35812.1]
   MetaNetX MNXR101152

136. Glycerophosphodiester phosphodiesterase (Glycerophosphoethanolamine), EC 3.1.4.46, 3.1.4.2
   H2O + Sn-Glycero-3-phosphoethanolamine => H+ + Glycerol 3-phosphate + Ethanolamine  (periplasm)
   Genes: G_WPQ35809__46__1 [WPQ35809.1]
   Rhea 29320, 29322; KEGG R01470; MetaNetX MNXR100411

137. Lysophospholipase L1 (2-acylglycerophosphoethanolamine, n-C14:0) (periplasm)
   H2O + 1-Acyl-sn-glycero-3-phosphoethanolamine (n-C14:0) => H+ + Sn-Glycero-3-phosphoethanolamine + Tetradecanoate (n-C14:0)  (periplasm)
   Genes: G_WPQ35812__46__1 [WPQ35812.1]
   MetaNetX MNXR101149

138. Lysophospholipase L1 (2-acylglycerophosphoglycerol, n-C12:0) (periplasm)
   H2O + 1-Acyl-sn-glycero-3-phosphoglycerol (n-C12:0) => H+ + Glycerophosphoglycerol + Dodecanoate (n-C12:0)  (periplasm)
   Genes: G_WPQ35812__46__1 [WPQ35812.1]
   MetaNetX MNXR101155

139. Lysophospholipase L1 (2-acylglycerophosphoglycerol, n-C16:1) (periplasm)
   H2O + 1-Acyl-sn-glycero-3-phosphoglycerol (n-C16:1) => H+ + Glycerophosphoglycerol + Hexadecenoate (n-C16:1)  (periplasm)
   Genes: G_WPQ35812__46__1 [WPQ35812.1]
   MetaNetX MNXR101159

140. Lysophospholipase L1 (2-acylglycerophosphoglycerol, n-C16:0) (periplasm)
   H2O + 1-Acyl-sn-glycero-3-phosphoglycerol (n-C16:0) => Hexadecanoate (n-C16:0) + H+ + Glycerophosphoglycerol  (periplasm)
   Genes: G_WPQ35812__46__1 [WPQ35812.1]
   MetaNetX MNXR101158

141. Lysophospholipase L1 (2-acylglycerophosphoethanolamine, n-C18:1) (periplasm)
   H2O + 1-Acyl-sn-glycero-3-phosphoethanolamine (n-C18:1) => Octadecenoate (n-C18:1) + H+ + Sn-Glycero-3-phosphoethanolamine  (periplasm)
   Genes: G_WPQ35812__46__1 [WPQ35812.1]
   MetaNetX MNXR101154

142. Lysophospholipase L1 (2-acylglycerophosphoethanolamine, n-C18:0) (periplasm)
   H2O + 1-Acyl-sn-glycero-3-phosphoethanolamine (n-C18:0) => H+ + Sn-Glycero-3-phosphoethanolamine + Octadecanoate (n-C18:0)  (periplasm)
   Genes: G_WPQ35812__46__1 [WPQ35812.1]
   MetaNetX MNXR143196

143. Lysophospholipase L1 (2-acylglycerophosphoethanolamine, n-C16:0) (periplasm)
   H2O + 1-Acyl-sn-glycero-3-phosphoethanolamine (n-C16:0) => Hexadecanoate (n-C16:0) + H+ + Sn-Glycero-3-phosphoethanolamine  (periplasm)
   Genes: G_WPQ35812__46__1 [WPQ35812.1]
   Rhea 40891, 40893; MetaNetX MNXR101151

144. Lysophospholipase L1 (2-acylglycerophosphoethanolamine, n-C14:1) (periplasm)
   H2O + 1-Acyl-sn-glycero-3-phosphoethanolamine (n-C14:1) => H+ + Sn-Glycero-3-phosphoethanolamine + Tetradecenoate (n-C14:1)  (periplasm)
   Genes: G_WPQ35812__46__1 [WPQ35812.1]
   MetaNetX MNXR101150

145. Lysophospholipase L1 (2-acylglycerophosphoglycerol, n-C18:1) (periplasm)
   H2O + 1-Acyl-sn-glycero-3-phosphoglycerol (n-C18:1) => Octadecenoate (n-C18:1) + H+ + Glycerophosphoglycerol  (periplasm)
   Genes: G_WPQ35812__46__1 [WPQ35812.1]
   MetaNetX MNXR101161

146. Lysophospholipase L1 (2-acylglycerophosphoglycerol, n-C18:0) (periplasm)
   H2O + 1-Acyl-sn-glycero-3-phosphoglycerol (n-C18:0) => H+ + Octadecanoate (n-C18:0) + Glycerophosphoglycerol  (periplasm)
   Genes: G_WPQ35812__46__1 [WPQ35812.1]
   MetaNetX MNXR101160

147. Aldose reductase (acetol)
   H+ + NADH + Acetol cytosol => NAD+ + (R)-Propane-1,2-diol  (cytoplasm)
   Genes: G_WPQ37243__46__1 [WPQ37243.1]
   MetaNetX MNXR95790

148. Diacylglycerol kinase (n-C12:0)
   ATP + 1,2-Diacyl-sn-glycerol (didodecanoyl, n-C12:0) => H+ + ADP + 1,2-didodecanoyl-sn-glycerol 3-phosphate  (cytoplasm)
   Genes: G_WPQ34476__46__1 [WPQ34476.1]
   MetaNetX MNXR97091

149. Phospholipase A1 (phosphatidate, n-C18:0) (periplasm), EC 3.1.1.32
   H2O + 1,2-dioctadecanoyl-sn-glycerol 3-phosphate => Octadecanoate (n-C18:0) + 2-octadecanoyl-sn-glycerol 3-phosphate  (periplasm)
   Genes: G_WPQ37527__46__1 [WPQ37527.1]
   MetaNetX MNXR102972

150. Phospholipase A1 (phosphatidate, n-C16:0) (periplasm), EC 3.1.1.32
   H2O + 1,2-dihexadecanoyl-sn-glycerol 3-phosphate => Hexadecanoate (n-C16:0) + 2-hexadecanoyl-sn-glycerol 3-phosphate  (periplasm)
   Genes: G_WPQ37527__46__1 [WPQ37527.1]
   MetaNetX MNXR102970

151. Phospholipase A1 (phosphatidate, n-C14:1) (periplasm), EC 3.1.1.32
   H2O + 1,2-ditetradec-7-enoyl-sn-glycerol 3-phosphate => 2-tetradec-7-enoyl-sn-glycerol 3-phosphate + Tetradecenoate (n-C14:1)  (periplasm)
   Genes: G_WPQ37527__46__1 [WPQ37527.1]
   MetaNetX MNXR102969

152. Phospholipase A1 (phosphatidate, n-C14:0) (periplasm), EC 3.1.1.32
   H2O + 1,2-ditetradecanoyl-sn-glycerol 3-phosphate => 2-tetradecanoyl-sn-glycerol 3-phosphate + Tetradecanoate (n-C14:0)  (periplasm)
   Genes: G_WPQ37527__46__1 [WPQ37527.1]
   MetaNetX MNXR102968

153. Phospholipase A1 (phosphatidate, n-C12:0) (periplasm), EC 3.1.1.32
   H2O + 1,2-didodecanoyl-sn-glycerol 3-phosphate => Dodecanoate (n-C12:0) + 2-dodecanoyl-sn-glycerol 3-phosphate  (periplasm)
   Genes: G_WPQ37527__46__1 [WPQ37527.1]
   MetaNetX MNXR102967

154. Phospholipase A2 (phosphatidylethanolamine, n-C12:0) (periplasm)
   H2O + Phosphatidylethanolamine (didodecanoyl, n-C12:0) => H+ + 1-Acyl-sn-glycero-3-phosphoethanolamine (n-C12:0) + Dodecanoate (n-C12:0)  (periplasm)
   Genes: G_WPQ37527__46__1 [WPQ37527.1]
   MetaNetX MNXR102996

155. Lysophospholipase L1 (2-acylglycerophosphoethanolamine, n-C12:0) (periplasm)
   H2O + 1-Acyl-sn-glycero-3-phosphoethanolamine (n-C12:0) => H+ + Sn-Glycero-3-phosphoethanolamine + Dodecanoate (n-C12:0)  (periplasm)
   Genes: G_WPQ35812__46__1 [WPQ35812.1]
   MetaNetX MNXR101148

156. Phospholipase A1 (phosphatidylethanolamine, n-C18:0) (periplasm), EC 3.1.1.32
   H2O + Phosphatidylethanolamine (dioctadecanoyl, n-C18:0) => H+ + Octadecanoate (n-C18:0) + 2-Acyl-sn-glycero-3-phosphoethanolamine (n-C18:0)  (periplasm)
   Genes: G_WPQ37527__46__1 [WPQ37527.1]
   MetaNetX MNXR102979

157. Phospholipase A1 (phosphatidylethanolamine, n-C16:0) (periplasm), EC 3.1.1.32
   H2O + Phosphatidylethanolamine (dihexadecanoyl, n-C16:0) => Hexadecanoate (n-C16:0) + H+ + 2-Acyl-sn-glycero-3-phosphoethanolamine (n-C16:0)  (periplasm)
   Genes: G_WPQ37527__46__1 [WPQ37527.1]
   MetaNetX MNXR102977

158. Phospholipase A1 (phosphatidylethanolamine, n-C14:0) (periplasm)
   Phosphatidylethanolamine (ditetradecanoyl, n-C14:0) + H2O => 2-Acyl-sn-glycero-3-phosphoethanolamine (n-C14:0) + H+ + Tetradecanoate (n-C14:0)  (periplasm)
   Genes: G_WPQ37527__46__1 [WPQ37527.1]
   MetaNetX MNXR102975

159. Apolipoprotein N-acyltransferase (phosphatidylethanolamine, periplasm)
   Applipoprotein + Phosphatidylethanolamine (dihexadecanoyl, n-C16:0) => Lipoprotein + 2-Acyl-sn-glycero-3-phosphoethanolamine (n-C16:0)  (periplasm)
   Genes: G_WPQ38008__46__1 [WPQ38008.1]
   MetaNetX MNXR95782

Subsystem: Glycerophospholipid metabolism